A KEGG organism pathway
Organism: Burkholderia plantarii PG1 (Prokaryotes > Bacteria > Betaproteobacteria > Burkholderia)
Projected from a reference pathway through KEGG orthologs, so not all of it need apply to this organism.

[Reaction sequence 1]
1) L-Valine <=> 3-Methyl-2-oxobutanoic acid. L-Valine + 2-Oxoglutarate <=> 3-Methyl-2-oxobutanoic acid + L-Glutamate (R01214, EC 2.6.1.42). Catalysed by branched-chain amino acid aminotransferase: ilvE (BGL_1c15820), ilvE1 (BGL_2c02500), BGL_2c03810, ilvE2 (BGL_2c07560).
2) 3-Methyl-2-oxobutanoic acid => 2-Dehydropantoate. 5,10-Methylenetetrahydrofolate + 3-Methyl-2-oxobutanoic acid + H2O <=> Tetrahydrofolate + 2-Dehydropantoate (R01226, EC 2.1.2.11). Catalysed by 3-methyl-2-oxobutanoate hydroxymethyltransferase: panB (BGL_1c06220).
3) 2-Dehydropantoate <=> (R)-Pantoate. (R)-Pantoate + NADP+ <=> 2-Dehydropantoate + NADPH + H+ (R02472, EC 1.1.1.169). Catalysed by 2-dehydropantoate 2-reductase: panE (BGL_1c30460), panE1 (BGL_2c02380), panE2 (BGL_2c10520), panE3 (BGL_2c11250), panE4 (BGL_2c19570), panE5 (BGL_2c20460).
4) New starting compound: L-Aspartate => beta-Alanine. L-Aspartate <=> beta-Alanine + CO2 (R00489, EC 4.1.1.11). Catalysed by aspartate 1-decarboxylase: panD (BGL_1c29600).
5) (R)-Pantoate + beta-Alanine => Pantothenate. ATP + (R)-Pantoate + beta-Alanine <=> AMP + Diphosphate + Pantothenate (R02473, EC 6.3.2.1). Catalysed by pantoate--beta-alanine ligase: panC (BGL_1c29590).

[Reaction sequence 2]
1) Pantothenate => D-4'-Phosphopantothenate. ATP + Pantothenate <=> ADP + D-4'-Phosphopantothenate (R03018, EC 2.7.1.33). Catalysed by type III pantothenate kinase: BGL_1c33960.
2) D-4'-Phosphopantothenate => (R)-4'-Phosphopantothenoyl-L-cysteine. CTP + D-4'-Phosphopantothenate + L-Cysteine <=> CMP + Diphosphate + (R)-4'-Phosphopantothenoyl-L-cysteine (R04231, EC 6.3.2.5). Catalysed by phosphopantothenoylcysteine decarboxylase / phosphopantothenate---cysteine ligase: BGL_1c30210.
3) (R)-4'-Phosphopantothenoyl-L-cysteine => Pantetheine 4'-phosphate. (R)-4'-Phosphopantothenoyl-L-cysteine <=> Pantetheine 4'-phosphate + CO2 (R03269, EC 4.1.1.36). Catalysed by phosphopantothenoylcysteine decarboxylase / phosphopantothenate---cysteine ligase: BGL_1c30210.
4) Pantetheine 4'-phosphate <=> Dephospho-CoA. ATP + Pantetheine 4'-phosphate <=> Diphosphate + Dephospho-CoA (R03035, EC 2.7.7.3). Catalysed by pantetheine-phosphate adenylyltransferase: BGL_1c33080.
5) Dephospho-CoA => CoA. ATP + Dephospho-CoA <=> ADP + CoA (R00130, EC 2.7.1.24). Catalysed by dephospho-CoA kinase: coaE (BGL_1c04640).

[Further reactions]
* 3-Aminopropanal => beta-Alanine. 3-Aminopropanal + NAD+ + H2O <=> beta-Alanine + NADH + H+ (R00904, EC 1.2.1.3). Catalysed by aldehyde dehydrogenase (NAD+): BGL_1c29390, BGL_2c16200, BGL_2c25890.
* CoA + Apo-[acyl-carrier protein] => Acyl-carrier protein + Adenosine 3',5'-bisphosphate. CoA + Apo-[acyl-carrier protein] <=> Adenosine 3',5'-bisphosphate + Acyl-carrier protein (R01625, EC 2.7.8.7, 2.7.8.-). Catalysed by holo-[acyl-carrier protein] synthase: acpS (BGL_1c10050); 4'-phosphopantetheinyl transferase: BGL_1c26850.
* Pyruvate => (S)-2-Acetolactate. (S)-2-Acetolactate + CO2 <=> 2 Pyruvate (R00226, EC 2.2.1.6). Catalysed by acetolactate synthase I/II/III large subunit: BGL_1c00940, BGL_1c27890, BGL_2c01260, BGL_2c22760.
* (S)-2-Acetolactate => (R)-2,3-Dihydroxy-3-methylbutanoate. (R)-2,3-Dihydroxy-3-methylbutanoate + NADP+ <=> (S)-2-Acetolactate + NADPH + H+ (R04439, EC 1.1.1.86). Catalysed by ketol-acid reductoisomerase: BGL_1c27870.
* (R)-2,3-Dihydroxy-3-methylbutanoate => 3-Methyl-2-oxobutanoic acid. (R)-2,3-Dihydroxy-3-methylbutanoate <=> 3-Methyl-2-oxobutanoic acid + H2O (R04441, EC 4.2.1.9). Catalysed by dihydroxy-acid dehydratase: ilvD2 (BGL_1c23320), ilvD3 (BGL_1c29800).
* 3-Ureidopropionate => beta-Alanine. 3-Ureidopropionate + H2O <=> beta-Alanine + CO2 + Ammonia (R00905, EC 3.5.1.6). Catalysed by beta-ureidopropionase / N-carbamoyl-L-amino-acid hydrolase: BGL_2c03500.
* Pantetheine => Pantetheine 4'-phosphate. ATP + Pantetheine <=> ADP + Pantetheine 4'-phosphate (R02971, EC 2.7.1.33). Catalysed by type III pantothenate kinase: BGL_1c33960.
* N-((R)-Pantothenoyl)-L-cysteine => (R)-4'-Phosphopantothenoyl-L-cysteine. ATP + N-((R)-Pantothenoyl)-L-cysteine <=> ADP + (R)-4'-Phosphopantothenoyl-L-cysteine (R04391, EC 2.7.1.33). Catalysed by type III pantothenate kinase: BGL_1c33960.

This pathway is Pantothenate and CoA biosynthesis - Burkholderia plantarii PG1.
KEGG pathway bgp00770
Class: Metabolism > Metabolism of cofactors and vitamins

[Modules complete in this genome]
* Pantothenate biosynthesis, valine/L-aspartate => pantothenate (M00119)
* Coenzyme A biosynthesis, pantothenate => CoA (M00120)
